Reactions with no subsystem in Intrasporangium calvum (strain ATCC 23552 / DSM 43043 / JCM 3097 / NBRC 12989 / 7 KIP) (part 3 of 5)
Subsystem of Path2Models BMID000000140455, a genome-scale metabolic model of Intrasporangium calvum (strain ATCC 23552 / DSM 43043 / JCM 3097 / NBRC 12989 / 7 KIP). It holds 775 reactions and 545 genes.

reaction | equation | compartment | EC | gene rule | PMID
MNXR18770_i | H(+) + NADPH + 4-(3'-acetyl-5'-hydroxy-4'-oxo-1',4'-dihydronapthalen-2'-yl)-3-oxobutanoate <=> NADP(+) + (S)-4-(3'-acetyl-5'-hydroxy-4'-oxo-1',4'-dihydronapthalen-2'-yl)-3-hydroxybutanoate | intracellular | 1.1.1.- | - | -
MNXR62581_i | H(+) + plastoquinone-9 + NADPH <=> plastoquinol-9 + NADP(+) | intracellular | 1.6.5.2 | MetaCyc_GH9U_3398_MONOMER | -
NADPH:quinone oxidoreductase | H(+) + a quinone + NADPH <=> a quinol + NADP(+) | intracellular | 1.6.5.10, 1.6.5.2 | MetaCyc_GH9U_3398_MONOMER | -
MNXR24265_i | 3 H(+) + methyl-1,4-benzoquinone + NADPH <=> methyl-1,4-benzoquinol + NADP(+) | intracellular | 1.6.5.- | MetaCyc_GH9U_3398_MONOMER | -
2-dehydro-D-gluconate:NADP+ 2-oxidoreductase | H(+) + NADPH + 2,5-didehydro-D-gluconate <=> NADP(+) + 2-dehydro-D-gluconate | intracellular | 1.1.1.274 | MetaCyc_GH9U_1249_MONOMER | -
reduced-riboflavin:NADP+ oxidoreductase | 2 H(+) + riboflavin + NADPH <=> H(+) + reduced riboflavin + NADP(+) | intracellular | 1.5.1.30, 1.5.1.41 | MetaCyc_GH9U_524_MONOMER or MetaCyc_GH9U_1657_MONOMER or MetaCyc_GH9U_1840_MONOMER or MetaCyc_GH9U_1924_MONOMER or MetaCyc_GH9U_2170_MONOMER or MetaCyc_GH9U_3212_MONOMER | -
MNXR22342_i | H(+) + NADPH + 3-[(3aS,4S,7aS)-7a-methyl-1,5-dioxo-octahydro-1H-inden-4-yl]propanoyl-CoA <=> 5-hydroxy-3-[(3aS,4S,5R,7aS)-7a-methyl-1,5-dioxo-octahydro-1H-inden-4-yl]propanoyl-CoA + NADP(+) | intracellular | 1.1.1.145 | - | -
MNXR62680_i | AH2 + (2E)-3-[(3aS,4S,5R,7aS)-5-hydroxy-7a-methyl-1-oxo-octahydro-1H-inden-4-yl]prop-2-enoyl-CoA <=> 5-hydroxy-3-[(3aS,4S,5R,7aS)-7a-methyl-1,5-dioxo-octahydro-1H-inden-4-yl]propanoyl-CoA + an oxidized electron acceptor | intracellular | 1.3.99.- | - | -
MNXR63994_i | AH2 + (S)-DNPA <=> 5-Deoxodihydrokalafungin + an oxidized electron acceptor | intracellular | - | - | -
MNXR63540_i | 2 H2O + crocetin dialdehyde + an oxidized electron acceptor <=> 4 H(+) + AH2 + crocetin | intracellular | 1.2.99.3 | MetaCyc_GH9U_1241_MONOMER | -
MNXR58298_i | H2O + carbon monoxide + an oxidized electron acceptor <=> CO(2) + AH2 | intracellular | 1.2.99.2 | MetaCyc_GH9U_118_MONOMER or MetaCyc_GH9U_1099_MONOMER | -
MNXR58323_i | 2 H2O + linoleate + an oxidized electron acceptor <=> AH2 + oleate + dioxygen | intracellular | 1.14.19.-, 1.14.19.6 | MetaCyc_GH9U_3120_MONOMER | -
MNXR57578_i | 2 H(+) + 2-iminoacetate + 5'-deoxyadenosine + L-methionine zwitterion + 4-methylphenol + an oxidized electron acceptor <=> S-adenosyl-L-methionine + AH2 + L-tyrosine zwitterion | intracellular | 4.1.99.19 | - | -
MNXR49860_i | H(+) + S-adenosyl-L-homocysteine + 5'-deoxyadenosine + L-methionine zwitterion + an unsulfurated sulfur acceptor + 2-methylthio-N-6-isopentyl adenosine-37 tRNA <=> 2 S-adenosyl-L-methionine + N-6-isopentyl adenosine-37 tRNA + S-sulfanyl-[acceptor] | intracellular | 2.8.1.- | MetaCyc_GH9U_2208_MONOMER | -
MNXR49618_i | an L-cysteine desulfurase + S-sulfanyl-[acceptor] <=> an [L-cysteine desulfurase]-S-sulfanyl-L-cysteine + a sulfur acceptor | intracellular | - | MetaCyc_GH9U_1737_MONOMER or MetaCyc_GH9U_2027_MONOMER or MetaCyc_GH9U_2204_MONOMER or MetaCyc_GH9U_2221_MONOMER or MetaCyc_GH9U_2433_MONOMER | -
MNXR22265_i | AMP + an L-cysteine desulfurase + a thiocarboxy-adenylated-[ThiS-Protein] <=> an [L-cysteine desulfurase]-S-sulfanyl-L-cysteine + a carboxy-adenylated-[ThiS sulfur-carrier protein] | intracellular | - | - | -
MNXR22178_i | a carboxy-adenylated small subunit of molybdopterin synthase + an [L-cysteine desulfurase]-S-sulfanyl-L-cysteine <=> a thiocarboxylated small subunit of molybdopterin synthase + AMP + an L-cysteine desulfurase | intracellular | 2.8.1.11 | - | -
MNXR63500_i | 2 a small subunit of molybdopterin synthase + molybdopterin(3-) <=> 2 a thiocarboxylated small subunit of molybdopterin synthase + precursor Z + H2O | intracellular | 2.8.1.12 | MetaCyc_GH9U_2587_MONOMER | -
MNXR9544_i | diphosphate(3-) + precursor Z <=> GTP | intracellular | 4.1.99.18 | MetaCyc_GH9U_1749_MONOMER | -
MNXR24160_i | L-cysteine zwitterion + an L-cysteine desulfurase <=> L-alanine zwitterion + an [L-cysteine desulfurase]-S-sulfanyl-L-cysteine | intracellular | 2.8.1.7 | MetaCyc_GH9U_1737_MONOMER or MetaCyc_GH9U_2027_MONOMER or MetaCyc_GH9U_2204_MONOMER or MetaCyc_GH9U_2221_MONOMER or MetaCyc_GH9U_2433_MONOMER | -
MNXR49832_i | L-cysteine zwitterion + a [ThiI sulfur-carrier protein]-L-cysteine <=> a [ThiI sulfur-carrier protein]-S-sulfanylcysteine + L-alanine zwitterion | intracellular | 2.8.1.7 | MetaCyc_GH9U_1737_MONOMER or MetaCyc_GH9U_2027_MONOMER or MetaCyc_GH9U_2204_MONOMER or MetaCyc_GH9U_2221_MONOMER or MetaCyc_GH9U_2433_MONOMER | -
MNXR24016_i | a ThiI sulfur-carrier protein + AMP + a thiocarboxy-adenylated-[ThiS-Protein] <=> a [ThiI sulfur-carrier protein]-S-sulfanylcysteine + a carboxy-adenylated-[ThiS sulfur-carrier protein] | intracellular | - | - | -
MNXR62633_i | H(+) + L-cysteine zwitterion + a sulfur acceptor <=> L-alanine zwitterion + S-sulfanyl-[acceptor] | intracellular | 2.8.1.7 | MetaCyc_GH9U_1737_MONOMER or MetaCyc_GH9U_2027_MONOMER or MetaCyc_GH9U_2204_MONOMER or MetaCyc_GH9U_2221_MONOMER or MetaCyc_GH9U_2433_MONOMER | -
MNXR49040_i | H(+) + biotin + 2 5'-deoxyadenosine + 2 L-methionine zwitterion + an unsulfurated sulfur acceptor <=> dethiobiotin(1-) + 2 S-adenosyl-L-methionine + S-sulfanyl-[acceptor] | intracellular | 2.8.1.6 | MetaCyc_GH9U_2387_MONOMER | -
MNXR37815_i | H(+) + S-adenosyl-L-homocysteine + cobalt-precorrin-3 <=> S-adenosyl-L-methionine + cobalt-precorrin-2 | intracellular | 2.1.1.151 | MetaCyc_GH9U_787_MONOMER | -
MNXR63613_i | 4 H(+) + cobalt-precorrin-2 <=> precorrin-2(7-) + Co(2+) | intracellular | 4.99.1.3 | - | -
MNXR4115_i | H(+) + precorrin-3A(7-) + S-adenosyl-L-homocysteine <=> S-adenosyl-L-methionine + precorrin-2(7-) | intracellular | 2.1.1.130 | MetaCyc_GH9U_787_MONOMER | -
MNXR6043_i | S-adenosyl-L-homocysteine + precorrin-2(7-) <=> S-adenosyl-L-methionine + precorrin-1(8-) | intracellular | 2.1.1.107 | MetaCyc_GH9U_88_MONOMER or MetaCyc_GH9U_816_MONOMER | -
S-adenosyl-L-methionine:uroporphyrinogen-III C-methyltransferase | H(+) + S-adenosyl-L-homocysteine + precorrin-1(8-) <=> S-adenosyl-L-methionine + uroporphyrinogen III(8-) | intracellular | 2.1.1.107 | MetaCyc_GH9U_88_MONOMER or MetaCyc_GH9U_816_MONOMER | -
MNXR57387_i | H(+) + N2-methylguanine1207 in 16S rRNA + S-adenosyl-L-homocysteine <=> guanine1207 in 16S rRNA + S-adenosyl-L-methionine | intracellular | 2.1.1.172 | MetaCyc_GH9U_2203_MONOMER | -
MNXR1632_i | H(+) + S-adenosyl-L-homocysteine + ubiquinol-8 <=> S-adenosyl-L-methionine + 3-demethylubiquinol-8 | intracellular | 2.1.1.64 | - | -
MNXR57400_i | H(+) + 5-methyluracil1939 in 23S rRNA + S-adenosyl-L-homocysteine <=> uracil1939 in 23S rRNA + S-adenosyl-L-methionine | intracellular | 2.1.1.190 | MetaCyc_GH9U_1965_MONOMER | -
MNXR57399_i | H(+) + 5-methyluracil747 in 23S rRNA + S-adenosyl-L-homocysteine <=> uracil747 in 23S rRNA + S-adenosyl-L-methionine | intracellular | 2.1.1.189 | MetaCyc_GH9U_1834_MONOMER | -
MNXR57544_i | H(+) + S-adenosyl-L-homocysteine + an N1-methyladenine58 in tRNA <=> S-adenosyl-L-methionine + an adenine58 in tRNA | intracellular | 2.1.1.220 | MetaCyc_GH9U_1795_MONOMER | -
S-Adenosyl-L-methionine:unsaturated-phospholipid methyltransferase (cyclizing) | H(+) + S-adenosyl-L-homocysteine + a phospholipid cyclopropane fatty acid <=> a phospholipid olefinic fatty acid + S-adenosyl-L-methionine | intracellular | 2.1.1.79 | MetaCyc_GH9U_3523_MONOMER or MetaCyc_GH9U_154_MONOMER | -
MNXR24845_i | S-adenosyl-L-homocysteine + N7-methylguanine46 in tRNA <=> guanine46 in tRNA + S-adenosyl-L-methionine | intracellular | 2.1.1.33 | MetaCyc_GH9U_1389_MONOMER | -
S-adenosyl-L-methionine:(E)-prop-1-ene-1,2,3-tricarboxylate 2'-O-methyltransferase | trans-aconitate(3-) + S-adenosyl-L-methionine <=> S-adenosyl-L-homocysteine + (2E)-3-(methoxycarbonyl)pent-2-enedioate(2-) | intracellular | 2.1.1.144 | MetaCyc_GH9U_931_MONOMER | -
S-adenosyl-L-methionine:tRNA 5-methylaminomethyl-2-thiouridine methyltransferase | H(+) + S-adenosyl-L-homocysteine + tRNA containing 5-methylaminomethyl-2-thiouridylate <=> S-adenosyl-L-methionine + a tRNA containing 5-aminomethyl-2-thiouridine | intracellular | 2.1.1.61 | MetaCyc_GH9U_2432_MONOMER | -
MNXR37817_i | S-adenosyl-L-homocysteine + cobalt-precorrin-5A <=> S-adenosyl-L-methionine + cobalt-precorrin-4 | intracellular | 2.1.1.133 | MetaCyc_GH9U_821_MONOMER | -
MNXR37816_i | H(+) + S-adenosyl-L-methionine + cobalt-precorrin-3 <=> S-adenosyl-L-homocysteine + cobalt-precorrin-4 | intracellular | 2.1.1.131 | MetaCyc_GH9U_674_MONOMER or MetaCyc_GH9U_920_MONOMER or MetaCyc_GH9U_787_MONOMER | -
RXN-13826 | precorrin-7: C44H52N4O14 + S-adenosyl-L-methionine <=> precorrin-8X(7-) + S-adenosyl-L-homocysteine + 2 H(+) | intracellular | - | MetaCyc_GH9U_820_MONOMER | -
RXN-13824 | precorrin-6B + S-adenosyl-L-methionine <=> precorrin-7: C44H52N4O14 + S-adenosyl-L-homocysteine + CO(2) + 3 H(+) | intracellular | - | MetaCyc_GH9U_820_MONOMER | -
MNXR5286_i | H(+) + 2 S-adenosyl-L-homocysteine + precorrin-2(7-) <=> 2 S-adenosyl-L-methionine + uroporphyrinogen III(8-) | intracellular | 2.1.1.107 | MetaCyc_GH9U_88_MONOMER or MetaCyc_GH9U_816_MONOMER | -
MNXR23710_i | H(+) + S-adenosyl-L-homocysteine + menaquinol-6 <=> S-adenosyl-L-methionine + demethylmenaquinol-6 | intracellular | 2.1.1.163 | MetaCyc_GH9U_698_MONOMER | -
MNXR32316_i | H(+) + S-adenosyl-L-homocysteine + acetate + precorrin-6A <=> precorrin-5(8-) + S-adenosyl-L-methionine + H2O | intracellular | 2.1.1.152 | MetaCyc_GH9U_813_MONOMER | -
MNXR23773_i | H(+) + menaquinol-10 + S-adenosyl-L-homocysteine <=> S-adenosyl-L-methionine + demethylmenaquinol-10 | intracellular | 2.1.1.163 | MetaCyc_GH9U_698_MONOMER | -
MNXR63732_i | H(+) + diphosphate(3-) + CO(2) + demethylmenaquinol-10 <=> H(+) + all-trans-decaprenyl diphosphate + 1,4-dihydroxy-2-naphthoate | intracellular | 2.5.1.74 | - | -
MNXR63733_i | H(+) + diphosphate(3-) + CO(2) + demethylmenaquinol-11 <=> H(+) + all-trans-undecaprenyl diphosphate(3-) + 1,4-dihydroxy-2-naphthoate | intracellular | 2.5.1.74 | - | -
MNXR63708_i | H(+) + all-trans-Heptaprenyl diphosphate + 1,4-dihydroxy-2-naphthoate <=> diphosphate(3-) + CO(2) + demethylmenaquinol-7 | intracellular | 2.5.1.74 | - | -
MNXR62488_i | H(+) + menaquinol-7 + S-adenosyl-L-homocysteine <=> S-adenosyl-L-methionine + demethylmenaquinol-7 | intracellular | 2.1.1.163 | MetaCyc_GH9U_698_MONOMER | -
MNXR23702_i | H(+) + menaquinol-9 + S-adenosyl-L-homocysteine <=> S-adenosyl-L-methionine + demethylmenaquinol-9 | intracellular | 2.1.1.163 | MetaCyc_GH9U_698_MONOMER | -
MNXR710_i | H(+) + S-adenosyl-L-homocysteine + menaquinol-8 <=> S-adenosyl-L-methionine + 2-demethylmenaquinol-8 | intracellular | 2.1.1.163 | MetaCyc_GH9U_698_MONOMER | -
MNXR36765_i | 2 H(+) + precorrin-4(8-) + S-adenosyl-L-homocysteine <=> S-adenosyl-L-methionine + precorrin-3B | intracellular | 2.1.1.131 | MetaCyc_GH9U_787_MONOMER | -
MNXR37261_i | H2O + NAD(+) + precorrin-3B <=> H(+) + NADH(2-) + precorrin-3A(7-) + dioxygen | intracellular | 1.14.13.83 | MetaCyc_GH9U_811_MONOMER | -
MNXR9877_i | 2 H(+) + AMP + NMNH <=> NADH(2-) + H2O | intracellular | 3.6.1.18, 3.6.1.22, 3.6.1.9 | MetaCyc_GH9U_1980_MONOMER | -
MNXR22324_i | H(+) + NADH(2-) + 3,22-dioxochol-4-en-24-oyl-CoA <=> NAD(+) + 22-hydroxy-3-oxochol-4-en-24-oyl-CoA | intracellular | 1.1.1.35 | MetaCyc_GH9U_1951_MONOMER | -
MNXR24001_i | H2O + NAD(+) + 3-dimethylsulfoniopropionaldehyde <=> 2 H(+) + NADH(2-) + S,S-dimethyl-beta-propiothetin | intracellular | 1.2.1.3 | MetaCyc_GH9U_300_MONOMER | -
MNXR22555_i | H2O + D-glyceraldehyde 3-phosphate + NAD(+) <=> 2 H(+) + NADH(2-) + 3-phospho-D-glycerate | intracellular | 1.2.1.3 | MetaCyc_GH9U_300_MONOMER | -
MNXR62414_i | 2 H(+) + NADH(2-) + (2-trans-6-trans)-farnesoate <=> (2E,6E)-farnesal + H2O + NAD(+) | intracellular | 1.2.1.3 | MetaCyc_GH9U_300_MONOMER | -
Secondary_alcohol:NAD+ oxidoreductase | H(+) + NADH(2-) + ketone <=> a secondary alcohol + NAD(+) | intracellular | 1.1.1.1, 1.1.1.- | MetaCyc_GH9U_1919_MONOMER | -
MNXR20704_i | H2O + octanal + NAD(+) <=> 2 H(+) + NADH(2-) + octanoate | intracellular | 1.2.1.3 | MetaCyc_GH9U_1108_MONOMER or MetaCyc_GH9U_1240_MONOMER or MetaCyc_GH9U_1505_MONOMER or MetaCyc_GH9U_2187_MONOMER or MetaCyc_GH9U_2295_MONOMER or MetaCyc_GH9U_2393_MONOMER or MetaCyc_GH9U_300_MONOMER | -
MNXR64148_i | H2O + fatty aldehyde + NAD(+) <=> 2 H(+) + NADH(2-) + a straight chain 2,3,4-saturated fatty acid | intracellular | 1.2.1.- | - | -
MNXR23091_i | 2 H2O + L-1-piperideine-6-carboxylate + NAD(+) <=> H(+) + NADH(2-) + L-2-aminoadipate | intracellular | 1.2.1.- | MetaCyc_GH9U_2393_MONOMER | -
RXN66-478 | phytol + NAD(+) <=> phytenal: C20H38O + NADH(2-) + H(+) | intracellular | - | - | -
MNXR63156_i | H(+) + NADH(2-) + isobutyryl-CoA <=> CoA + isobutyraldehyde + NAD(+) | intracellular | 1.2.1.10 | MetaCyc_GH9U_1112_MONOMER | -
MNXR26379_i | 2 H(+) + NADH(2-) + urate <=> 9H-xanthine + H2O + NAD(+) | intracellular | 1.17.1.4 | MetaCyc_GH9U_116_MONOMER or MetaCyc_GH9U_1100_MONOMER | -
3-methyl-2-oxobutanoate:NAD+ oxidoreductase (CoA-mehtylpropanoylating) | CoA + 3-methyl-2-oxobutanoate + NAD(+) <=> NADH(2-) + CO(2) + isobutyryl-CoA | intracellular | 1.2.1.25 | - | -
MNXR64020_i | a cis-delta11-3-oxo-C30:1-[acp] + CO(2) + holo-[acyl-carrier protein] <=> a cis-delta9-C28:1-[acp] + a malonyl-[acp] | intracellular | 2.3.1.41 | MetaCyc_GH9U_2104_MONOMER | -
MNXR64045_i | a cis-delta5-C24:1-[acp] + a malonyl-[acp] <=> a cis-delta7-3-oxo-C26:1-[acp] + CO(2) + holo-[acyl-carrier protein] | intracellular | 2.3.1.41 | MetaCyc_GH9U_2104_MONOMER | -
MNXR37885_i | CO(2) + a 3-oxo-palmitoyl-[acp] + holo-[acyl-carrier protein] <=> a myristoyl-[acp] + a malonyl-[acp] | intracellular | 2.3.1.41 | MetaCyc_GH9U_2104_MONOMER | -
MNXR63797_i | H(+) + a myristoyl-[acp] + malonyl-CoA <=> CoA + CO(2) + a 3-oxo-palmitoyl-[acp] | intracellular | 2.3.1.41 | MetaCyc_GH9U_2104_MONOMER | -
MNXR64034_i | a cis-delta11-C30:1-[acp] + a malonyl-[acp] <=> a cis-delta13-3-oxo-C32:1-[acp] + CO(2) + holo-[acyl-carrier protein] | intracellular | 2.3.1.41 | MetaCyc_GH9U_2104_MONOMER | -
MNXR64047_i | a cis-delta13-C32:1-[acp] + a malonyl-[acp] <=> a cis-delta15-3-oxo-C34:1-[acp] + CO(2) + holo-[acyl-carrier protein] | intracellular | 2.3.1.41 | MetaCyc_GH9U_2104_MONOMER | -
MNXR64038_i | a cis-docos-3-enoyl-[acp] + a malonyl-[acp] <=> a cis-delta5-3-oxo-C24:1-[acp] + CO(2) + holo-[acyl-carrier protein] | intracellular | 2.3.1.41 | MetaCyc_GH9U_2104_MONOMER | -
MNXR36837_i | CO(2) + a 3-oxoacyl-[acp] + holo-[acyl-carrier protein] <=> a 2,3,4-saturated fatty acyl-[acp] + a malonyl-[acp] | intracellular | 2.3.1.41 | MetaCyc_GH9U_2104_MONOMER | -
MNXR63931_i | a 1,2-diacylglycerol-3-phosphate + holo-[acyl-carrier protein] <=> 1-acyl-sn-glycerol 3-phosphate + a 2,3,4-saturated fatty acyl-[acp] | intracellular | 2.3.1.51 | MetaCyc_GH9U_1410_MONOMER or MetaCyc_GH9U_2006_MONOMER | -
acyl-ACP:1-acyl-sn-glycerol-3-phosphate 2-O-acyltransferase | a 1,2-diacylglycerol-3-phosphate + holo-[acyl-carrier protein] <=> 1-acyl-sn-glycerol 3-phosphate + acyl-[acyl-carrier protein] | intracellular | 2.3.1.51 | MetaCyc_GH9U_1410_MONOMER or MetaCyc_GH9U_2006_MONOMER | -
MNXR61508_i | CO(2) + a 3-oxoacyl-[acp] + holo-[acyl-carrier protein] <=> a malonyl-[acp] + acyl-[acyl-carrier protein] | intracellular | 2.3.1.41 | MetaCyc_GH9U_2104_MONOMER | -
MNXR37884_i | CO(2) + a 3-oxo-myristoyl-[acp] + holo-[acyl-carrier protein] <=> a dodecanoyl-[acp] + a malonyl-[acp] | intracellular | 2.3.1.41 | - | -
MNXR37881_i | CO(2) + a 3-oxo-octanoyl-[acp] + holo-[acyl-carrier protein] <=> a malonyl-[acp] + a hexanoyl-[acp] | intracellular | 2.3.1.41 | - | -
MNXR24531_i | CoA + CO(2) + a 3-oxo-behenoyl-[acp] <=> icosanoyl-CoA(4-) + a malonyl-[acp] | intracellular | 2.3.1.41 | MetaCyc_GH9U_2104_MONOMER | -
MNXR47463_i | CO(2) + an acetoacetyl-[acp] + holo-[acyl-carrier protein] <=> acetyl-[acyl-carrier protein] + a malonyl-[acp] | intracellular | 2.3.1.41 | - | -
MNXR37883_i | CO(2) + a 3-oxo-dodecanoyl-[acp] + holo-[acyl-carrier protein] <=> a decanoyl-[acp] + a malonyl-[acp] | intracellular | 2.3.1.41 | - | -
MNXR63795_i | H(+) + a decanoyl-[acp] + malonyl-CoA <=> CoA + CO(2) + a 3-oxo-dodecanoyl-[acp] | intracellular | 2.3.1.41 | MetaCyc_GH9U_2104_MONOMER | -
MNXR63793_i | H(+) + a hexanoyl-[acp] + malonyl-CoA <=> CoA + CO(2) + a 3-oxo-octanoyl-[acp] | intracellular | 2.3.1.41 | MetaCyc_GH9U_2104_MONOMER | -
MNXR63796_i | H(+) + a dodecanoyl-[acp] + malonyl-CoA <=> CoA + CO(2) + a 3-oxo-myristoyl-[acp] | intracellular | 2.3.1.41 | MetaCyc_GH9U_2104_MONOMER | -
MNXR63792_i | H(+) + a butyryl-[acp] + malonyl-CoA <=> CoA + CO(2) + a 3-oxo-hexanoyl-[acp] | intracellular | 2.3.1.41 | MetaCyc_GH9U_2104_MONOMER | -
MNXR37880_i | CO(2) + a 3-oxo-hexanoyl-[acp] + holo-[acyl-carrier protein] <=> a butyryl-[acp] + a malonyl-[acp] | intracellular | 2.3.1.41 | - | -
MNXR23948_i | H(+) + NADH(2-) + a crotonyl-[acp] <=> a butyryl-[acp] + NAD(+) | intracellular | 1.3.1.9 | MetaCyc_GH9U_1753_MONOMER | -
MNXR22552_i | NADH(2-) + CO(2) + D-ribulose 5-phosphate(2-) <=> 6-phosphonatooxy-D-gluconate + NAD(+) | intracellular | 1.1.1.- | - | -
RXN-13872 | NAD(+) <=> cyclic ADP-ribose: C15H20N5O13P2 + nicotinamide | intracellular | - | - | -
RXN-13873 | cyclic ADP-ribose: C15H20N5O13P2 + H2O <=> ADP-D-ribose + H(+) | intracellular | - | - | -
MNXR11142_i | H(+) + NADH(2-) + D-proline zwitterion <=> 5-aminopentanoate + NAD(+) | intracellular | 1.21.4.-, 1.21.4.1 | - | -
MNXR62675_i | H(+) + NADH(2-) + propanoyl-CoA <=> CoA + NAD(+) + propanal | intracellular | 1.2.1.- | MetaCyc_GH9U_1112_MONOMER | -
MNXR61938_i | DNA + NAD(+) + (deoxynucleotides)(m) <=> AMP + beta-nicotinamide D-ribonucleotide + (deoxynucleotides)(m) | intracellular | 6.5.1.2 | MetaCyc_GH9U_2425_MONOMER | -
MNXR61937_i | diphosphate(3-) + AMP + deoxyribonucleotide <=> deoxyribonucleotide + ATP + (deoxynucleotides)(m) | intracellular | 6.5.1.1 | MetaCyc_GH9U_3269_MONOMER | -
MNXR37719_i | 5,6,7,8-tetrahydrobiopterin + NAD(+) <=> H(+) + NADH(2-) + 7,8-dihydrobiopterin | intracellular | 1.5.1.- | - | -
MNXR37718_i | 4a-hydroxytetrahydrobiopterin <=> H2O + 7,8-dihydrobiopterin | intracellular | 4.2.1.96 | MetaCyc_GH9U_3443_MONOMER | -
MNXR62331_i | H(+) + NADH(2-) + bicarbonate + propanoyl-CoA <=> CoA + H2O + NAD(+) + (S)-methylmalonate semialdehyde | intracellular | 1.2.1.27 | - | -
RXN-14056 | (R)-methylmalonate-semialdehyde <=> (S)-methylmalonate semialdehyde | intracellular | - | - | -
MNXR23953_i | H(+) + NADH(2-) + a trans tetradec-2-enoyl-[acp] <=> a myristoyl-[acp] + NAD(+) | intracellular | 1.3.1.9 | MetaCyc_GH9U_1753_MONOMER | -
MNXR37201_i | holo-[acyl-carrier protein] + Kdo2-lipid A(6-) <=> (KDO)2-(lauroyl)-lipid IVA + a myristoyl-[acp] | intracellular | 2.3.1.- | MetaCyc_GH9U_1897_MONOMER | -
MNXR23934_i | H(+) + NADH(2-) + a trans-octadec-2-enoyl-[acp] <=> a stearoyl-[acp] + NAD(+) | intracellular | 1.3.1.9 | MetaCyc_GH9U_1753_MONOMER | -
MNXR63775_i | H2O + a stearoyl-[acp] <=> H(+) + stearate + holo-[acyl-carrier protein] | intracellular | 3.1.2.14 | - | -
MNXR64018_i | a cis-delta19-C38:1-[acp] + a malonyl-[acp] <=> a cis-delta21-3-oxo-C40:1-[acp] + CO(2) + holo-[acyl-carrier protein] | intracellular | 2.3.1.41 | - | -
MNXR64033_i | a cis-delta7-C26:1-[acp] + a malonyl-[acp] <=> a cis-delta9-3-oxo-C28:1-[acp] + CO(2) + holo-[acyl-carrier protein] | intracellular | 2.3.1.41 | - | -
MNXR62017_i | H(+) + holo-[acyl-carrier protein] + malonyl-CoA <=> CoA + a malonyl-[acp] | intracellular | 2.3.1.39 | MetaCyc_GH9U_2101_MONOMER | -
MNXR62388_i | a 3-oxo-glutaryl-[acp] methyl ester + CoA + CO(2) <=> a malonyl-[acp] + malonyl-CoA methyl ester | intracellular | 2.3.1.180 | MetaCyc_GH9U_2102_MONOMER | -
MNXR38007_i | 1-palmitoyl-sn-glycerol 3-phosphate + a palmitoyl-[acp] <=> dipalmitoyl phosphatidate + holo-[acyl-carrier protein] | intracellular | 2.3.1.51 | MetaCyc_GH9U_1410_MONOMER or MetaCyc_GH9U_2006_MONOMER | -
MNXR37887_i | H2O + a palmitoyl-[acp] <=> H(+) + palmitate + holo-[acyl-carrier protein] | intracellular | 3.1.2.14 | - | -
MNXR9564_i | H(+) + N(omega)-hydroxyarginine + CO(2) + succinate(2-) <=> 2-oxoglutarate + dioxygen + L-argininium(1+) | intracellular | 1.14.11.34 | - | -
L-Lysine:2-oxoglutarate 6-aminotransferase | 2-oxoglutarate + L-lysinium(1+) <=> allysine zwitterion + L-glutamate | intracellular | 2.6.1.36 | MetaCyc_GH9U_1583_MONOMER | -
MNXR37110_i | ATP + an N10-formyl-tetrahydrofolate + L-glutamate <=> ADP + an N10-formyl-tetrahydrofolate + phosphate | intracellular | 6.3.2.17 | MetaCyc_GH9U_2253_MONOMER | -
MNXR37935_i | a 5,10-methylene-tetrahydrofolate + ATP + L-glutamate <=> a 5,10-methylene-tetrahydrofolate + ADP + phosphate | intracellular | 6.3.2.17 | MetaCyc_GH9U_2253_MONOMER | -
MNXR37108_i | a tetrahydrofolate-glutamate + ATP + L-glutamate <=> a tetrahydrofolate-glutamate + ADP + phosphate | intracellular | 6.3.2.17 | MetaCyc_GH9U_2253_MONOMER | -
MNXR63001_i | L-glutamate + N-acetylglutaminylglutamine amide <=> L-glutamine zwitterion + N-acetylglutaminylglutamine | intracellular | - | MetaCyc_GH9U_2144_MONOMER | -
MNXR36807_i | 1-ammonio-1-deoxy-scyllo-inositol + 2-oxoglutaramate <=> L-glutamine zwitterion + 2D-2,3,5/4,6-pentahydroxycyclohexanone | intracellular | 2.6.1.50 | - | -
MNXR56795_i | H(+) + 3D-3,5/4-trihydroxycyclohexane-1,2-dione + H2O <=> 2D-2,3,5/4,6-pentahydroxycyclohexanone | intracellular | 4.2.1.44 | MetaCyc_GH9U_196_MONOMER | -
MNXR62712_i | H(+) + 2-oxoglutarate + an aminated amine donor <=> L-glutamate + a deaminated amine donor | intracellular | 2.6.1.- | - | -
2-Oxoglutarate carboxy-lyase | H(+) + 2-oxoglutarate <=> CO(2) + 4-oxobutanoate | intracellular | 4.1.1.71 | MetaCyc_GH9U_696_MONOMER | -
MNXR62608_i | CO(2) + phosphoenolpyruvate + IDP <=> ITP(3-) + oxaloacetate | intracellular | 4.1.1.32 | MetaCyc_GH9U_318_MONOMER | -
MNXR6776_i | oxaloacetate + phosphate <=> bicarbonate + phosphoenolpyruvate | intracellular | 4.1.1.31 | - | -
MNXR61613_i | pyruvate + 3'-phospho-L-histidine <=> a [protein]-L-histidine + phosphoenolpyruvate | intracellular | 2.7.3.9 | MetaCyc_GH9U_3313_MONOMER | -
MNXR19579_i | H(+) + a protein N-phospho-L-histidine + ADP <=> ATP + a [protein]-L-histidine | intracellular | 2.7.13.3 | MetaCyc_GH9U_2855_MONOMER or MetaCyc_GH9U_2981_MONOMER | -
R03758 | 2 H(+) + L-2-amino-3-oxobutanoate <=> ammonioacetone + CO(2) | intracellular | 1.1.1.103 | - | -
MNXR63992_i | 8 CoA + 8 CO(2) + octaketide <=> a polyketide synthase containing an [acp] domain + 8 malonyl-CoA | intracellular | 2.3.1.- | - | -
MNXR63875_i | a biotinylated [BCCP dimer] + malonyl-CoA <=> a carboxylated-biotinylated [BCCP dimer] + acetyl-CoA(4-) | intracellular | 6.4.1.2 | - | -
MNXR38024_i | H(+) + CoA + mycothiol <=> acetyl-CoA(4-) + desacetylmycothiol | intracellular | 2.3.1.189 | MetaCyc_GH9U_3001_MONOMER | -
MNXR61851_i | CoA + acetoacetyl-CoA <=> 2 acetyl-CoA(4-) | intracellular | 2.3.1.9 | MetaCyc_GH9U_864_MONOMER or MetaCyc_GH9U_386_MONOMER or MetaCyc_GH9U_1440_MONOMER or MetaCyc_GH9U_2453_MONOMER | -
MNXR62028_i | CoA + 2-methylacetoacetyl-CoA(4-) <=> acetyl-CoA(4-) + propanoyl-CoA | intracellular | 2.3.1.9 | MetaCyc_GH9U_386_MONOMER or MetaCyc_GH9U_1440_MONOMER or MetaCyc_GH9U_2453_MONOMER | -
MNXR62625_i | CoA + β-ketovaleryl-CoA <=> acetyl-CoA(4-) + propanoyl-CoA | intracellular | 2.3.1.9 | MetaCyc_GH9U_386_MONOMER or MetaCyc_GH9U_1440_MONOMER or MetaCyc_GH9U_2453_MONOMER | -
MNXR22346_i | H2O + 3-[(3aS,4S,5R,7aS)-5-hydroxy-7a-methyl-1-oxo-octahydro-1H-inden-4-yl]-3-oxopropanoyl-CoA <=> H(+) + 3-[(3aS,4S,5R,7aS)-5-hydroxy-7a-methyl-1-oxo-octahydro-1H-indene-4-carboxylate + acetyl-CoA(4-) | intracellular | 3.1.2.- | - | -
2-amino-4-ketopentanoate thiolase | CoA + 2-amino-4-oxopentanoic acid zwitterion <=> D-alanine zwitterion + acetyl-CoA(4-) | intracellular | 2.3.1.- | - | -
MNXR20687_i | acetoacetate + L-3-aminobutanoyl-CoA(3-) <=> acetyl-CoA(4-) + (5S)-5-amino-3-oxohexanoic acid zwitterion | intracellular | - | MetaCyc_GH9U_2994_MONOMER | -
MNXR62356_i | H(+) + a peptidoglycan tetramer with L,D cross-links (L-lys-D-Asn-L-Lys) + 4 D-alanine zwitterion + Undecaprenyl diphosphate <=> 2 a peptidoglycan dimer (tetrapeptide) + 3 H2O | intracellular | 3.4.16.- | - | -
MNXR62355_i | H(+) + a peptidoglycan dimer (tetrapeptide) + Undecaprenyl diphosphate <=> 2 N-acetylmuramoyl-L-alanyl-D-isoglutaminyl-N-(β-D-asparaginyl)-L-lysyl-D-alanine-diphosphoundecaprenyl-N-acetylglucosamine | intracellular | 2.4.1.129 | MetaCyc_GH9U_67_MONOMER or MetaCyc_GH9U_482_MONOMER or MetaCyc_GH9U_2246_MONOMER or MetaCyc_GH9U_3673_MONOMER | -
MNXR21402_i | N-acetylmuramoyl-L-alanyl-D-isoglutaminyl-N-(β-D-asparatyl)-L-lysyl-D-alanine-diphosphoundecaprenyl-N-acetylglucosamine + NH4(+) <=> N-acetylmuramoyl-L-alanyl-D-isoglutaminyl-N-(β-D-asparaginyl)-L-lysyl-D-alanine-diphosphoundecaprenyl-N-acetylglucosamine + H2O | intracellular | - | - | -
MNXR35070_i | D-alanine zwitterion + UDP-N-acetylmuramoyl-L-alanyl-γ-D-glutamyl-L-lysyl-D-alanine <=> UDP-N-acetylmuramoyl-L-alanyl-gamma-D-glutamyl-L-lysyl-D-alanyl-D-alanine(3-) + H2O | intracellular | 3.4.17.14 | - | -
MNXR36198_i | UDP-N-acetylmuramoyl-L-alanyl-gamma-D-glutamyl-L-lysyl-D-alanyl-D-alanine(3-) + ditrans,octacis-undecaprenyl phosphate <=> undecaprenyldiphosphonato-N-acetylmuramoyl-L-alanyl-D-gamma-glutamyl-L-lysyl-D-alanyl-D-alanine + UMP(2-) | intracellular | 2.7.8.13 | MetaCyc_GH9U_1542_MONOMER | -
MNXR37391_i | ditrans,octacis-undecaprenyl phosphate + UDP-N-acetylmuramoyl-L-alanyl-γ-D-glutamyl-L-lysyl-D-alanine <=> N-acetylmuramoyl-L-alanyl-γ-D-glutamyl-L-lysyl- D-alanyl-diphosphoundecaprenol + UMP(2-) | intracellular | 2.7.8.13 | MetaCyc_GH9U_1542_MONOMER | -
MNXR62354_i | H(+) + N-acetylmuramoyl-L-alanyl-D-glutamyl-L-lysyl-D-alanine-diphosphoundecaprenyl-N-acetylglucosamine + UDP <=> N-acetylmuramoyl-L-alanyl-γ-D-glutamyl-L-lysyl- D-alanyl-diphosphoundecaprenol + UDP-N-acetyl-alpha-D-glucosamine(2-) | intracellular | 2.4.1.227 | MetaCyc_GH9U_1545_MONOMER | -
MNXR62270_i | H(+) + N-acetylglucosamine--N-acetylmuramyl-(pentapeptide) pyrophosphoryl-decaprenol + UDP <=> N-acetylmuramoyl-pentapeptide-diphospho-decaprenol + UDP-N-acetyl-alpha-D-glucosamine(2-) | intracellular | 2.4.1.227 | MetaCyc_GH9U_1545_MONOMER | -
MNXR62269_i | UDP-N-acetylmuramoyl-L-alanyl-D-glutamyl-6-carboxy-L-lysyl-D-alanyl-D-alanine + trans,octacis-decaprenyl phosphate <=> N-acetylmuramoyl-pentapeptide-diphospho-decaprenol + UMP(2-) | intracellular | 2.7.8.- | MetaCyc_GH9U_1542_MONOMER | -
MNXR61617_i | UMP(2-) + α-D-galactosyl-diphosphoundecaprenol <=> ditrans,octacis-undecaprenyl phosphate + UDP-alpha-D-galactose | intracellular | 2.7.8.6 | MetaCyc_GH9U_947_MONOMER | -
UDP-N-acetyl-D-glucosamine:1D-myo-inositol 3-phosphate alpha-D-glycosyltransferase | H(+) + UDP + 1D-myo-inositol 2-acetamido-2-deoxy-alpha-D-glucopyranoside 3-phosphate(2-) <=> UDP-N-acetyl-alpha-D-glucosamine(2-) + 1D-myo-inositol 3-phosphate(2-) | intracellular | 2.4.1.250 | MetaCyc_GH9U_2985_MONOMER | -
MNXR26369_i | H(+) + UDP-N-acetylmuramoyl-L-alanyl-gamma-D-glutamyl-L-lysyl-D-alanyl-D-alanine(3-) + ADP + phosphate <=> ATP + D-alanyl-D-alanine + UDP-N-acetylmuramoyl-L-alanyl-D-gamma-glutamyl-L-lysine(3-) | intracellular | 6.3.2.10 | MetaCyc_GH9U_1541_MONOMER | -
MNXR62348_i | a peptidoglycan dimer (meso-diaminopimelate containing) + 2 H2O <=> a peptidoglycan with D,D cross-links (meso-diaminopimelate containing) + 2 D-alanine zwitterion + Undecaprenyl diphosphate | intracellular | 3.4.16.4 | MetaCyc_GH9U_2246_MONOMER | -
MNXR21182_i | 4 H2O + 2 a peptidoglycan dimer (mycobacteria) <=> H(+) + a peptidoglycan with D,D cross-links (mycobacteria) + 4 D-alanine zwitterion + ω, mono-trans,octa-cis-decaprenyl diphosphate | intracellular | - | MetaCyc_GH9U_482_MONOMER | -
MNXR21372_i | H(+) + ω, mono-trans,octa-cis-decaprenyl diphosphate + a peptidoglycan dimer (mycobacteria) <=> 2 N-acetylglucosamine--N-acetylmuramyl-(pentapeptide) pyrophosphoryl-decaprenol | intracellular | 2.4.1.- | MetaCyc_GH9U_482_MONOMER | -
MNXR21181_i | 4 H2O + 2 a peptidoglycan dimer (mycobacteria) <=> H(+) + a peptidoglycan with L,D cross-links (mycobacteria) + 4 D-alanine zwitterion + ω, mono-trans,octa-cis-decaprenyl diphosphate | intracellular | - | MetaCyc_GH9U_2426_MONOMER | -